One subsystem of ecModel_batch (SysBioChalmers/EnzymeConstrained_humanModels), a genome-scale metabolic model of Homo sapiens: 2143 reactions and 16 genes (part 8 of 8).

reaction | equation | compartment | EC | gene rule | PMID
Exchange of 5Alpha-Pregnane-3, 20-Dione (reversible) | 5alpha-pregnane-3,20-dione [boundary] → 5alpha-pregnane-3,20-dione [extracellular] | several | - | - | -
Exchange of Pregnenolone Sulfate | pregnenolone sulfate [extracellular] → pregnenolone sulfate [boundary] | several | - | - | -
Exchange of Pregnenolone Sulfate (reversible) | pregnenolone sulfate [boundary] → pregnenolone sulfate [extracellular] | several | - | - | -
Exchange of 17Alpha-Hydroxypregnenolone Sulfate | 17alpha-hydroxypregnenolone sulfate [extracellular] → 17alpha-hydroxypregnenolone sulfate [boundary] | several | - | - | -
Exchange of 17Alpha-Hydroxypregnenolone Sulfate (reversible) | 17alpha-hydroxypregnenolone sulfate [boundary] → 17alpha-hydroxypregnenolone sulfate [extracellular] | several | - | - | -
Exchange of 18R-Hydroxy-5Z,8Z,11Z,14Z,16E-Eicosapentaenoic Acid | (18R)-HEPE [extracellular] → (18R)-HEPE [boundary] | several | - | - | -
Exchange of 18R-Hydroxy-5Z,8Z,11Z,14Z,16E-Eicosapentaenoic Acid (reversible) | (18R)-HEPE [boundary] → (18R)-HEPE [extracellular] | several | - | - | -
Exchange of (+-)-5-Hydroxy-6E,8Z,11Z,14Z,17Z-Eicosapentaenoic Acid | 5(S)-HEPE [extracellular] → 5(S)-HEPE [boundary] | several | - | - | -
Exchange of (+-)-5-Hydroxy-6E,8Z,11Z,14Z,17Z-Eicosapentaenoic Acid (reversible) | 5(S)-HEPE [boundary] → 5(S)-HEPE [extracellular] | several | - | - | -
Exchange of 5,15-Dihydroxyeicosatetraenoic Acid | 5,15-DiHETE [extracellular] → 5,15-DiHETE [boundary] | several | - | - | -
Exchange of 5,15-Dihydroxyeicosatetraenoic Acid (reversible) | 5,15-DiHETE [boundary] → 5,15-DiHETE [extracellular] | several | - | - | -
Exchange of 15-Deoxy-Prostaglandin J2 | 15-deoxy-prostaglandin J2 [extracellular] → 15-deoxy-prostaglandin J2 [boundary] | several | - | - | -
Exchange of 15-Deoxy-Prostaglandin J2 (reversible) | 15-deoxy-prostaglandin J2 [boundary] → 15-deoxy-prostaglandin J2 [extracellular] | several | - | - | -
Exchange of 11-Dehydrothromboxane B2 | 11-dehydro-thromboxane B2 [extracellular] → 11-dehydro-thromboxane B2 [boundary] | several | - | - | -
Exchange of 11-Dehydrothromboxane B2 (reversible) | 11-dehydro-thromboxane B2 [boundary] → 11-dehydro-thromboxane B2 [extracellular] | several | - | - | -
Exchange of N(8)-Acetylspermidine | N8-acetylspermidine [extracellular] → N8-acetylspermidine [boundary] | several | - | - | -
Exchange of N(8)-Acetylspermidine (reversible) | N8-acetylspermidine [boundary] → N8-acetylspermidine [extracellular] | several | - | - | -
Exchange of Tryptamine | tryptamine [extracellular] → tryptamine [boundary] | several | - | - | -
Exchange of Tryptamine (reversible) | tryptamine [boundary] → tryptamine [extracellular] | several | - | - | -
Exchange of N-Methylsalsolinol | N-methylsalsolinol [extracellular] → N-methylsalsolinol [boundary] | several | - | - | -
Exchange of N-Methylsalsolinol (reversible) | N-methylsalsolinol [boundary] → N-methylsalsolinol [extracellular] | several | - | - | -
Exchange of N(Tele)-Methylhistaminium | N-methylhistamine [extracellular] → N-methylhistamine [boundary] | several | - | - | -
Exchange of N(Tele)-Methylhistaminium (reversible) | N-methylhistamine [boundary] → N-methylhistamine [extracellular] | several | - | - | -
Exchange of Trimethylenediaminium | 1,3-diaminopropane [extracellular] → 1,3-diaminopropane [boundary] | several | - | - | -
Exchange of Trimethylenediaminium (reversible) | 1,3-diaminopropane [boundary] → 1,3-diaminopropane [extracellular] | several | - | - | -
Exchange of Methylammonium | methylamine [extracellular] → methylamine [boundary] | several | - | - | -
Exchange of Methylammonium (reversible) | methylamine [boundary] → methylamine [extracellular] | several | - | - | -
Exchange of Sphingosine | sphingosine [extracellular] → sphingosine [boundary] | several | - | - | -
Exchange of Sphingosine (reversible) | sphingosine [boundary] → sphingosine [extracellular] | several | - | - | -
Exchange of Trans-Hexadec-2-Enoyl Carnitine | hexadecenoylcarnitine(9) [extracellular] → hexadecenoylcarnitine(9) [boundary] | several | - | - | -
Exchange of Trans-Hexadec-2-Enoyl Carnitine (reversible) | hexadecenoylcarnitine(9) [boundary] → hexadecenoylcarnitine(9) [extracellular] | several | - | - | -
Exchange of 5,10-Methylenetetrahydrofolate | 5,10-methylene-THF [extracellular] → 5,10-methylene-THF [boundary] | several | - | - | -
Exchange of 5,10-Methylenetetrahydrofolate (reversible) | 5,10-methylene-THF [boundary] → 5,10-methylene-THF [extracellular] | several | - | - | -
Exchange of Protoporphyrin | protoporphyrin [extracellular] → protoporphyrin [boundary] | several | - | - | -
Exchange of Protoporphyrin (reversible) | protoporphyrin [boundary] → protoporphyrin [extracellular] | several | - | - | -
Exchange of Ammonioacetone | aminoacetone [extracellular] → aminoacetone [boundary] | several | - | - | -
Exchange of Ammonioacetone (reversible) | aminoacetone [boundary] → aminoacetone [extracellular] | several | - | - | -
Exchange of Quinonoid Dihydrobiopterin | quinonoid dihydrobiopterin [extracellular] → quinonoid dihydrobiopterin [boundary] | several | - | - | -
Exchange of Quinonoid Dihydrobiopterin (reversible) | quinonoid dihydrobiopterin [boundary] → quinonoid dihydrobiopterin [extracellular] | several | - | - | -
Exchange of Selenomethionine | selenomethionine [extracellular] → selenomethionine [boundary] | several | - | - | -
Exchange of Selenomethionine (reversible) | selenomethionine [boundary] → selenomethionine [extracellular] | several | - | - | -
Exchange of N(1)-Acetylspermidine | N1-acetylspermidine [extracellular] → N1-acetylspermidine [boundary] | several | - | - | -
Exchange of N(1)-Acetylspermidine (reversible) | N1-acetylspermidine [boundary] → N1-acetylspermidine [extracellular] | several | - | - | -
Exchange of Calcitriol | calcitriol [extracellular] → calcitriol [boundary] | several | - | - | -
Exchange of Calcitriol (reversible) | calcitriol [boundary] → calcitriol [extracellular] | several | - | - | -
Exchange of D-Fructose 1,6-Bisphosphate | fructose-1,6-bisphosphate [extracellular] → fructose-1,6-bisphosphate [boundary] | several | - | - | -
Exchange of D-Fructose 1,6-Bisphosphate (reversible) | fructose-1,6-bisphosphate [boundary] → fructose-1,6-bisphosphate [extracellular] | several | - | - | -
Exchange of Cocaine | cocaine [extracellular] → cocaine [boundary] | several | - | - | -
Exchange of Cocaine (reversible) | cocaine [boundary] → cocaine [extracellular] | several | - | - | -
Exchange of Dopamine 4-O-Glucuronide | Dopamine-4-O-Glucuronide [extracellular] → Dopamine-4-O-Glucuronide [boundary] | several | - | - | -
Exchange of Dopamine 4-O-Glucuronide  (reversible) | Dopamine-4-O-Glucuronide [boundary] → Dopamine-4-O-Glucuronide [extracellular] | several | - | - | -
Exchange of Dopamine 3-O-Glucuronide | Dopamine-3-O-Glucuronide [extracellular] → Dopamine-3-O-Glucuronide [boundary] | several | - | - | -
Exchange of Dopamine 3-O-Glucuronide  (reversible) | Dopamine-3-O-Glucuronide [boundary] → Dopamine-3-O-Glucuronide [extracellular] | several | - | - | -
Exchange/Demand Reaction | glucosylceramide pool [extracellular] → glucosylceramide pool [boundary] | several | - | - | -
Exchange/Demand Reaction (reversible) | glucosylceramide pool [boundary] → glucosylceramide pool [extracellular] | several | - | - | -
Exchange/Demand Reaction | GM3 [extracellular] → GM3 [boundary] | several | - | - | -
Exchange/Demand Reaction (reversible) | GM3 [boundary] → GM3 [extracellular] | several | - | - | -
Exchange of CMP-N-Acetyl-Beta-Neuraminate | CMP-N-acetylneuraminate [extracellular] → CMP-N-acetylneuraminate [boundary] | several | - | - | -
Exchange of CMP-N-Acetyl-Beta-Neuraminate  (reversible) | CMP-N-acetylneuraminate [boundary] → CMP-N-acetylneuraminate [extracellular] | several | - | - | -
Exchange of Gd2 | GD2 [extracellular] → GD2 [boundary] | several | - | - | -
Exchange of Gd2  (reversible) | GD2 [boundary] → GD2 [extracellular] | several | - | - | -
Exchange of Gd1A | GD1a [extracellular] → GD1a [boundary] | several | - | - | -
Exchange of Gd1A (reversible) | GD1a [boundary] → GD1a [extracellular] | several | - | - | -
exchange reaction for 2-hydroxy-atorvastatin-acid in portal blood | 2-hydroxy-atorvastatin-acid / ortho-hydroxy-atorvastatin acid [extracellular] → 2-hydroxy-atorvastatin-acid / ortho-hydroxy-atorvastatin acid [boundary] | several | - | - | -
exchange reaction for 2-hydroxy-atorvastatin-acid in portal blood (reversible) | 2-hydroxy-atorvastatin-acid / ortho-hydroxy-atorvastatin acid [boundary] → 2-hydroxy-atorvastatin-acid / ortho-hydroxy-atorvastatin acid [extracellular] | several | - | - | -
exchange reaction for 2-hydroxy-atorvastatin-acyl-glucuronide in bile | 2-hydroxy-atorvastatin-acyl-glucuronide [extracellular] → 2-hydroxy-atorvastatin-acyl-glucuronide [boundary] | several | - | - | -
exchange reaction for 2-hydroxy-atorvastatin-acyl-glucuronide in bile (reversible) | 2-hydroxy-atorvastatin-acyl-glucuronide [boundary] → 2-hydroxy-atorvastatin-acyl-glucuronide [extracellular] | several | - | - | -
exchange reaction for 2-hydroxy-atorvastatin-lactone in portal blood | 2-hydroxy-atorvastatin-lactone / ortho-hydroxy-atorvastatin lactone [extracellular] → 2-hydroxy-atorvastatin-lactone / ortho-hydroxy-atorvastatin lactone [boundary] | several | - | - | -
exchange reaction for 2-hydroxy-atorvastatin-lactone in portal blood (reversible) | 2-hydroxy-atorvastatin-lactone / ortho-hydroxy-atorvastatin lactone [boundary] → 2-hydroxy-atorvastatin-lactone / ortho-hydroxy-atorvastatin lactone [extracellular] | several | - | - | -
exchange reaction for 2-hydroxy-atorvastatin-lactone-glucuronide in bile | 2-hydroxy-atorvastatin-lactone-glucuronide [extracellular] → 2-hydroxy-atorvastatin-lactone-glucuronide [boundary] | several | - | - | -
exchange reaction for 2-hydroxy-atorvastatin-lactone-glucuronide in bile (reversible) | 2-hydroxy-atorvastatin-lactone-glucuronide [boundary] → 2-hydroxy-atorvastatin-lactone-glucuronide [extracellular] | several | - | - | -
exchange reaction for 3-alpha-5-beta-dihydroxy pravastatin in portal blood | 3'-alpha,5'beta-dihydroxy-pravastatin / 3'-alpha5'beta6'beta-trihydroxy pravastatin [extracellular] → 3'-alpha,5'beta-dihydroxy-pravastatin / 3'-alpha5'beta6'beta-trihydroxy pravastatin [boundary] | several | - | - | -
exchange reaction for 3-alpha-5-beta-dihydroxy pravastatin in portal blood (reversible) | 3'-alpha,5'beta-dihydroxy-pravastatin / 3'-alpha5'beta6'beta-trihydroxy pravastatin [boundary] → 3'-alpha,5'beta-dihydroxy-pravastatin / 3'-alpha5'beta6'beta-trihydroxy pravastatin [extracellular] | several | - | - | -
exchange reaction for 3-hydroxy pravastatin in portal blood | 3'-S-hydroxy-pravastatin [extracellular] → 3'-S-hydroxy-pravastatin [boundary] | several | - | - | -
exchange reaction for 3-hydroxy pravastatin in portal blood (reversible) | 3'-S-hydroxy-pravastatin [boundary] → 3'-S-hydroxy-pravastatin [extracellular] | several | - | - | -
exchange reaction of 3-S-hydroxy-pravastatin-tetranor in hepatic vein | 3'-S-hydroxy-pravastatin-tetranor [extracellular] → 3'-S-hydroxy-pravastatin-tetranor [boundary] | several | - | - | -
exchange reaction of 3-S-hydroxy-pravastatin-tetranor in hepatic vein (reversible) | 3'-S-hydroxy-pravastatin-tetranor [boundary] → 3'-S-hydroxy-pravastatin-tetranor [extracellular] | several | - | - | -
exchange reaction for 3-alpha-iso-pravastatin in portal blood | 3-alpha-iso-pravastatin [extracellular] → 3-alpha-iso-pravastatin [boundary] | several | - | - | -
exchange reaction for 3-alpha-iso-pravastatin in portal blood (reversible) | 3-alpha-iso-pravastatin [boundary] → 3-alpha-iso-pravastatin [extracellular] | several | - | - | -
exchange reaction for 4-hydroxy-atorvastatin-acid in portal blood | 4-hydroxy-atorvastatin-acid / para-hydroxy-atorvastatin acid [extracellular] → 4-hydroxy-atorvastatin-acid / para-hydroxy-atorvastatin acid [boundary] | several | - | - | -
exchange reaction for 4-hydroxy-atorvastatin-acid in portal blood (reversible) | 4-hydroxy-atorvastatin-acid / para-hydroxy-atorvastatin acid [boundary] → 4-hydroxy-atorvastatin-acid / para-hydroxy-atorvastatin acid [extracellular] | several | - | - | -
exchange reaction for 4-hydroxy-atorvastatin-lactone in portal blood | 4-hydroxy-atorvastatin-lactone / para-hydroxy-atorvastatin lactone [extracellular] → 4-hydroxy-atorvastatin-lactone / para-hydroxy-atorvastatin lactone [boundary] | several | - | - | -
exchange reaction for 4-hydroxy-atorvastatin-lactone in portal blood (reversible) | 4-hydroxy-atorvastatin-lactone / para-hydroxy-atorvastatin lactone [boundary] → 4-hydroxy-atorvastatin-lactone / para-hydroxy-atorvastatin lactone [extracellular] | several | - | - | -
exchange reaction of 3-keto-5,6,-dihydroxy-pravastatin in hepatic vein | 3-keto-5,6,-dihydroxy-pravastatin [extracellular] → 3-keto-5,6,-dihydroxy-pravastatin [boundary] | several | - | - | -
exchange reaction of 3-keto-5,6,-dihydroxy-pravastatin in hepatic vein (reversible) | 3-keto-5,6,-dihydroxy-pravastatin [boundary] → 3-keto-5,6,-dihydroxy-pravastatin [extracellular] | several | - | - | -
exchange reaction of 5,6-epoxy-3-alpha-iso-pravastatin in hepatic vein | 5,6-epoxy-3-alpha-iso-pravastatin [extracellular] → 5,6-epoxy-3-alpha-iso-pravastatin [boundary] | several | - | - | -
exchange reaction of 5,6-epoxy-3-alpha-iso-pravastatin in hepatic vein (reversible) | 5,6-epoxy-3-alpha-iso-pravastatin [boundary] → 5,6-epoxy-3-alpha-iso-pravastatin [extracellular] | several | - | - | -
exchange reaction for 6-epi-pravastatin in portal blood | 6-epipravastatin [extracellular] → 6-epipravastatin [boundary] | several | - | - | -
exchange reaction for 6-epi-pravastatin in portal blood (reversible) | 6-epipravastatin [boundary] → 6-epipravastatin [extracellular] | several | - | - | -
exchange reaction for 6-exomethylene-lovastatin-acid form in bile | 6'-exomethylene-lovastatin-acid form [extracellular] → 6'-exomethylene-lovastatin-acid form [boundary] | several | - | - | -
exchange reaction for 6-exomethylene-lovastatin-acid form in bile (reversible) | 6'-exomethylene-lovastatin-acid form [boundary] → 6'-exomethylene-lovastatin-acid form [extracellular] | several | - | - | -
exchange reaction of 7-hydroxy-3-alpha-iso-pravastatin in hepatic vein | 7-hydroxy-3-alpha-iso-pravastatin [extracellular] → 7-hydroxy-3-alpha-iso-pravastatin [boundary] | several | - | - | -
exchange reaction of 7-hydroxy-3-alpha-iso-pravastatin in hepatic vein (reversible) | 7-hydroxy-3-alpha-iso-pravastatin [boundary] → 7-hydroxy-3-alpha-iso-pravastatin [extracellular] | several | - | - | -
exchange reaction for acetaminophen in small intestinal lumen | acetaminophen/paracetamol [extracellular] → acetaminophen/paracetamol [boundary] | several | - | - | -
exchange reaction for acetaminophen in small intestinal lumen (reversible) | acetaminophen/paracetamol [boundary] → acetaminophen/paracetamol [extracellular] | several | - | - | -
exchange reaction for acetaminophen-glucuronide-conjugate in portal blood | Acetaminophen glucuronide [extracellular] → Acetaminophen glucuronide [boundary] | several | - | - | -
exchange reaction for acetaminophen-glucuronide-conjugate in portal blood (reversible) | Acetaminophen glucuronide [boundary] → Acetaminophen glucuronide [extracellular] | several | - | - | -
exchange reaction for acetaminophen-glutathione-conjugate in intestinal lumen | acetaminophen-glutathione-conjugate [extracellular] → acetaminophen-glutathione-conjugate [boundary] | several | - | - | -
exchange reaction for acetaminophen-glutathione-conjugate in intestinal lumen (reversible) | acetaminophen-glutathione-conjugate [boundary] → acetaminophen-glutathione-conjugate [extracellular] | several | - | - | -
exchange reaction for allopurinol in intestinal lumen | allopurinol [extracellular] → allopurinol [boundary] | several | - | - | -
exchange reaction for allopurinol in intestinal lumen (reversible) | allopurinol [boundary] → allopurinol [extracellular] | several | - | - | -
exchange reaction for atorvastatin in intestinal lumen | atorvastatin-acid [extracellular] → atorvastatin-acid [boundary] | several | - | - | -
exchange reaction for atorvastatin in intestinal lumen (reversible) | atorvastatin-acid [boundary] → atorvastatin-acid [extracellular] | several | - | - | -
exchange reaction for atorvastatin-lactone in portal blood | atorvastatin-lactone [extracellular] → atorvastatin-lactone [boundary] | several | - | - | -
exchange reaction for atorvastatin-lactone in portal blood (reversible) | atorvastatin-lactone [boundary] → atorvastatin-lactone [extracellular] | several | - | - | -
exchange reaction for cerivastatin in intestinal lumen | cerivastatin [extracellular] → cerivastatin [boundary] | several | - | - | -
exchange reaction for cerivastatin in intestinal lumen (reversible) | cerivastatin [boundary] → cerivastatin [extracellular] | several | - | - | -
exchange reaction for cerivastatin-M1 in hepatic vein | cerivastatin-M1 [extracellular] → cerivastatin-M1 [boundary] | several | - | - | -
exchange reaction for cerivastatin-M1 in hepatic vein (reversible) | cerivastatin-M1 [boundary] → cerivastatin-M1 [extracellular] | several | - | - | -
exchange reaction for cerivastatin-M23 in hepatic vein | cerivastatin-M23 [extracellular] → cerivastatin-M23 [boundary] | several | - | - | -
exchange reaction for cerivastatin-M23 in hepatic vein (reversible) | cerivastatin-M23 [boundary] → cerivastatin-M23 [extracellular] | several | - | - | -
exchange reaction for cerivastatin-M24 in hepatic vein | cerivastatin-M24 [extracellular] → cerivastatin-M24 [boundary] | several | - | - | -
exchange reaction for cerivastatin-M24 in hepatic vein (reversible) | cerivastatin-M24 [boundary] → cerivastatin-M24 [extracellular] | several | - | - | -
exchange reaction for cyclosporine in intestinal lumen | cyclosporine [extracellular] → cyclosporine [boundary] | several | - | - | -
exchange reaction for cyclosporine in intestinal lumen (reversible) | cyclosporine [boundary] → cyclosporine [extracellular] | several | - | - | -
exchange reaction of desacyl dehydro-pravastatin in hepatic vein | desacyl dehydro-pravastatin [extracellular] → desacyl dehydro-pravastatin [boundary] | several | - | - | -
exchange reaction of desacyl dehydro-pravastatin in hepatic vein (reversible) | desacyl dehydro-pravastatin [boundary] → desacyl dehydro-pravastatin [extracellular] | several | - | - | -
exchange reaction for fluvastatin in intestinal lumen | fluvastatin [extracellular] → fluvastatin [boundary] | several | - | - | -
exchange reaction for fluvastatin in intestinal lumen (reversible) | fluvastatin [boundary] → fluvastatin [extracellular] | several | - | - | -
exchange reaction for gliclazide in intestinal lumen | Gliclazide [extracellular] → Gliclazide [boundary] | several | - | - | -
exchange reaction for gliclazide in intestinal lumen (reversible) | Gliclazide [boundary] → Gliclazide [extracellular] | several | - | - | -
exchange reaction for ibuprofen_R in intestinal lumen | ibuprofen-R [extracellular] → ibuprofen-R [boundary] | several | - | - | -
exchange reaction for ibuprofen_R in intestinal lumen (reversible) | ibuprofen-R [boundary] → ibuprofen-R [extracellular] | several | - | - | -
exchange reaction for 3-hydroxy-iso-delta-4,5-hydroxy acid form of lovastatin in bile | 3'-hydroxy-iso-delta-4',5'-hydroxy acid form of lovastatin [extracellular] → 3'-hydroxy-iso-delta-4',5'-hydroxy acid form of lovastatin [boundary] | several | - | - | -
exchange reaction for 3-hydroxy-iso-delta-4,5-hydroxy acid form of lovastatin in bile (reversible) | 3'-hydroxy-iso-delta-4',5'-hydroxy acid form of lovastatin [boundary] → 3'-hydroxy-iso-delta-4',5'-hydroxy acid form of lovastatin [extracellular] | several | - | - | -
exchange reaction for losartan in intestinal lumen | Losartan [extracellular] → Losartan [boundary] | several | - | - | -
exchange reaction for losartan in intestinal lumen (reversible) | Losartan [boundary] → Losartan [extracellular] | several | - | - | -
exchange reaction for lovastatin in intestinal lumen | lovastatin lactone form [extracellular] → lovastatin lactone form [boundary] | several | - | - | -
exchange reaction for lovastatin in intestinal lumen (reversible) | lovastatin lactone form [boundary] → lovastatin lactone form [extracellular] | several | - | - | -
exchange reaction for midazolam in intestinal lumen | Midazolam [extracellular] → Midazolam [boundary] | several | - | - | -
exchange reaction for midazolam in intestinal lumen (reversible) | Midazolam [boundary] → Midazolam [extracellular] | several | - | - | -
exchange reaction for acetaminophen-mercapturate-conjugate in portal blood | acetaminophen-mercapturate-conjugate/N-acetyl-cysteine-acetaminophen [extracellular] → acetaminophen-mercapturate-conjugate/N-acetyl-cysteine-acetaminophen [boundary] | several | - | - | -
exchange reaction for acetaminophen-mercapturate-conjugate in portal blood (reversible) | acetaminophen-mercapturate-conjugate/N-acetyl-cysteine-acetaminophen [boundary] → acetaminophen-mercapturate-conjugate/N-acetyl-cysteine-acetaminophen [extracellular] | several | - | - | -
exchange reaction for N-desmethyl-rosuvastatin in bile | N-desmethyl-rosuvastatin [extracellular] → N-desmethyl-rosuvastatin [boundary] | several | - | - | -
exchange reaction for N-desmethyl-rosuvastatin in bile (reversible) | N-desmethyl-rosuvastatin [boundary] → N-desmethyl-rosuvastatin [extracellular] | several | - | - | -
exchange reaction of acid metabolite of nifedipine in portal vein | acid metabolite of nifedipine [extracellular] → acid metabolite of nifedipine [boundary] | several | - | - | -
exchange reaction of acid metabolite of nifedipine in portal vein (reversible) | acid metabolite of nifedipine [boundary] → acid metabolite of nifedipine [extracellular] | several | - | - | -
exchange reaction for oxypurinol in portal blood | oxypurinol [extracellular] → oxypurinol [boundary] | several | - | - | -
exchange reaction for oxypurinol in portal blood (reversible) | oxypurinol [boundary] → oxypurinol [extracellular] | several | - | - | -
exchange reaction for pitavastatin in intestinal lumen | pitavastatin [extracellular] → pitavastatin [boundary] | several | - | - | -
exchange reaction for pitavastatin in intestinal lumen (reversible) | pitavastatin [boundary] → pitavastatin [extracellular] | several | - | - | -
exchange reaction for pitavastatin-M3 in bile | pitavastatin-M3 [extracellular] → pitavastatin-M3 [boundary] | several | - | - | -
exchange reaction for pitavastatin-M3 in bile (reversible) | pitavastatin-M3 [boundary] → pitavastatin-M3 [extracellular] | several | - | - | -
exchange reaction for pravastatin in intestinal lumen | pravastatin [extracellular] → pravastatin [boundary] | several | - | - | -
exchange reaction for pravastatin in intestinal lumen (reversible) | pravastatin [boundary] → pravastatin [extracellular] | several | - | - | -
exchange reaction of pravastatin glucuronide in hepatic vein | pravastatin glucuronide [extracellular] → pravastatin glucuronide [boundary] | several | - | - | -
exchange reaction of pravastatin glucuronide in hepatic vein (reversible) | pravastatin glucuronide [boundary] → pravastatin glucuronide [extracellular] | several | - | - | -
exchange reaction for rosuvastatin in intestinal lumen | rosuvastatin [extracellular] → rosuvastatin [boundary] | several | - | - | -
exchange reaction for rosuvastatin in intestinal lumen (reversible) | rosuvastatin [boundary] → rosuvastatin [extracellular] | several | - | - | -
exchange reaction for rosuvastatin-5S-lactone in bile | rosuvastatin-5S-lactone [extracellular] → rosuvastatin-5S-lactone [boundary] | several | - | - | -
exchange reaction for rosuvastatin-5S-lactone in bile (reversible) | rosuvastatin-5S-lactone [boundary] → rosuvastatin-5S-lactone [extracellular] | several | - | - | -
exchange reaction for simvastatin in intestinal lumen | simvastatin lactone form [extracellular] → simvastatin lactone form [boundary] | several | - | - | -
exchange reaction for simvastatin in intestinal lumen (reversible) | simvastatin lactone form [boundary] → simvastatin lactone form [extracellular] | several | - | - | -
exchange reaction for simvastatin dihydroxy acid form in hepatic vein | simvastatin dihydroxy acid form [extracellular] → simvastatin dihydroxy acid form [boundary] | several | - | - | -
exchange reaction for simvastatin dihydroxy acid form in hepatic vein (reversible) | simvastatin dihydroxy acid form [boundary] → simvastatin dihydroxy acid form [extracellular] | several | - | - | -
exchange reaction for acetaminophen-sulphate in hepatic vein | sulphate-conjugate-acetaminophen [extracellular] → sulphate-conjugate-acetaminophen [boundary] | several | - | - | -
exchange reaction for acetaminophen-sulphate in hepatic vein (reversible) | sulphate-conjugate-acetaminophen [boundary] → sulphate-conjugate-acetaminophen [extracellular] | several | - | - | -
exchange reaction for tacrolimus in intestinal lumen | Tacrolimus [extracellular] → Tacrolimus [boundary] | several | - | - | -
exchange reaction for tacrolimus in intestinal lumen (reversible) | Tacrolimus [boundary] → Tacrolimus [extracellular] | several | - | - | -
exchange reaction for torasemide in intestinal lumen | Torasemide [extracellular] → Torasemide [boundary] | several | - | - | -
exchange reaction for torasemide in intestinal lumen (reversible) | Torasemide [boundary] → Torasemide [extracellular] | several | - | - | -
exchange reaction of triol metabolite of pravastatin in hepatic vein | triol metabolite of pravastatin [extracellular] → triol metabolite of pravastatin [boundary] | several | - | - | -
exchange reaction of triol metabolite of pravastatin in hepatic vein (reversible) | triol metabolite of pravastatin [boundary] → triol metabolite of pravastatin [extracellular] | several | - | - | -
EX_M02956[e] | TAG-chylomicron pool [extracellular] → TAG-chylomicron pool [boundary] | several | - | - | -
EX_M02956[e] (reversible) | TAG-chylomicron pool [boundary] → TAG-chylomicron pool [extracellular] | several | - | - | -
EX_M00234[e] | 1,2-diacylglycerol-chylomicron pool [extracellular] → 1,2-diacylglycerol-chylomicron pool [boundary] | several | - | - | -
EX_M00234[e] (reversible) | 1,2-diacylglycerol-chylomicron pool [boundary] → 1,2-diacylglycerol-chylomicron pool [extracellular] | several | - | - | -
EX_M01807[e] | fatty acid-chylomicron pool [extracellular] → fatty acid-chylomicron pool [boundary] | several | - | - | -
EX_M01807[e] (reversible) | fatty acid-chylomicron pool [boundary] → fatty acid-chylomicron pool [extracellular] | several | - | - | -
EX_M00503[e] | 1-acylglycerol-chylomicron pool [extracellular] → 1-acylglycerol-chylomicron pool [boundary] | several | - | - | -
EX_M00503[e] (reversible) | 1-acylglycerol-chylomicron pool [boundary] → 1-acylglycerol-chylomicron pool [extracellular] | several | - | - | -
EX_M00241[e] | 1,2-diacylglycerol-VLDL pool [extracellular] → 1,2-diacylglycerol-VLDL pool [boundary] | several | - | - | -
EX_M00241[e] (reversible) | 1,2-diacylglycerol-VLDL pool [boundary] → 1,2-diacylglycerol-VLDL pool [extracellular] | several | - | - | -
EX_M01820[e] | fatty acid-VLDL pool [extracellular] → fatty acid-VLDL pool [boundary] | several | - | - | -
EX_M01820[e] (reversible) | fatty acid-VLDL pool [boundary] → fatty acid-VLDL pool [extracellular] | several | - | - | -
EX_M00510[e] | 1-acylglycerol-VLDL pool [extracellular] → 1-acylglycerol-VLDL pool [boundary] | several | - | - | -
EX_M00510[e] (reversible) | 1-acylglycerol-VLDL pool [boundary] → 1-acylglycerol-VLDL pool [extracellular] | several | - | - | -
EX_M00003[e] | (10Z)-heptadecenoic acid [extracellular] → (10Z)-heptadecenoic acid [boundary] | several | - | - | -
EX_M00003[e] (reversible) | (10Z)-heptadecenoic acid [boundary] → (10Z)-heptadecenoic acid [extracellular] | several | - | - | -
EX_M00008[e] | (11Z,14Z)-eicosadienoic acid [extracellular] → (11Z,14Z)-eicosadienoic acid [boundary] | several | - | - | -
EX_M00008[e] (reversible) | (11Z,14Z)-eicosadienoic acid [boundary] → (11Z,14Z)-eicosadienoic acid [extracellular] | several | - | - | -
EX_M00010[e] | (11Z,14Z,17Z)-eicosatrienoic acid [extracellular] → (11Z,14Z,17Z)-eicosatrienoic acid [boundary] | several | - | - | -
EX_M00010[e] (reversible) | (11Z,14Z,17Z)-eicosatrienoic acid [boundary] → (11Z,14Z,17Z)-eicosatrienoic acid [extracellular] | several | - | - | -
EX_M00017[e] | (13Z)-eicosenoic acid [extracellular] → (13Z)-eicosenoic acid [boundary] | several | - | - | -
EX_M00017[e] (reversible) | (13Z)-eicosenoic acid [boundary] → (13Z)-eicosenoic acid [extracellular] | several | - | - | -
EX_M00019[e] | (13Z)-octadecenoic acid [extracellular] → (13Z)-octadecenoic acid [boundary] | several | - | - | -
EX_M00019[e] (reversible) | (13Z)-octadecenoic acid [boundary] → (13Z)-octadecenoic acid [extracellular] | several | - | - | -
EX_M00021[e] | (13Z,16Z)-docosadienoic acid [extracellular] → (13Z,16Z)-docosadienoic acid [boundary] | several | - | - | -
EX_M00021[e] (reversible) | (13Z,16Z)-docosadienoic acid [boundary] → (13Z,16Z)-docosadienoic acid [extracellular] | several | - | - | -
EX_M00115[e] | (7Z)-octadecenoic acid [extracellular] → (7Z)-octadecenoic acid [boundary] | several | - | - | -
EX_M00115[e] (reversible) | (7Z)-octadecenoic acid [boundary] → (7Z)-octadecenoic acid [extracellular] | several | - | - | -
EX_M00117[e] | (7Z)-tetradecenoic acid [extracellular] → (7Z)-tetradecenoic acid [boundary] | several | - | - | -
EX_M00117[e] (reversible) | (7Z)-tetradecenoic acid [boundary] → (7Z)-tetradecenoic acid [extracellular] | several | - | - | -
EX_M00260[e] | 10,13,16,19-docosatetraenoic acid [extracellular] → 10,13,16,19-docosatetraenoic acid [boundary] | several | - | - | -
EX_M00260[e] (reversible) | 10,13,16,19-docosatetraenoic acid [boundary] → 10,13,16,19-docosatetraenoic acid [extracellular] | several | - | - | -
EX_M00265[e] | 10,13,16-docosatriynoic acid [extracellular] → 10,13,16-docosatriynoic acid [boundary] | several | - | - | -
EX_M00265[e] (reversible) | 10,13,16-docosatriynoic acid [boundary] → 10,13,16-docosatriynoic acid [extracellular] | several | - | - | -
EX_M00315[e] | 12,15,18,21-tetracosatetraenoic acid [extracellular] → 12,15,18,21-tetracosatetraenoic acid [boundary] | several | - | - | -
EX_M00315[e] (reversible) | 12,15,18,21-tetracosatetraenoic acid [boundary] → 12,15,18,21-tetracosatetraenoic acid [extracellular] | several | - | - | -
EX_M00341[e] | 13,16,19-docosatrienoic acid [extracellular] → 13,16,19-docosatrienoic acid [boundary] | several | - | - | -
EX_M00341[e] (reversible) | 13,16,19-docosatrienoic acid [boundary] → 13,16,19-docosatrienoic acid [extracellular] | several | - | - | -
EX_M01197[e] | 7-palmitoleic acid [extracellular] → 7-palmitoleic acid [boundary] | several | - | - | -
EX_M01197[e] (reversible) | 7-palmitoleic acid [boundary] → 7-palmitoleic acid [extracellular] | several | - | - | -
EX_M01207[e] | 8,11-eicosadienoic acid [extracellular] → 8,11-eicosadienoic acid [boundary] | several | - | - | -
EX_M01207[e] (reversible) | 8,11-eicosadienoic acid [boundary] → 8,11-eicosadienoic acid [extracellular] | several | - | - | -
EX_M01235[e] | 9-eicosenoic acid [extracellular] → 9-eicosenoic acid [boundary] | several | - | - | -
EX_M01235[e] (reversible) | 9-eicosenoic acid [boundary] → 9-eicosenoic acid [extracellular] | several | - | - | -
EX_M01238[e] | 9-heptadecylenic acid [extracellular] → 9-heptadecylenic acid [boundary] | several | - | - | -
EX_M01238[e] (reversible) | 9-heptadecylenic acid [boundary] → 9-heptadecylenic acid [extracellular] | several | - | - | -
EX_M01582[e] | cis-cetoleic acid [extracellular] → cis-cetoleic acid [boundary] | several | - | - | -
EX_M01582[e] (reversible) | cis-cetoleic acid [boundary] → cis-cetoleic acid [extracellular] | several | - | - | -
EX_M02053[e] | henicosanoic acid [extracellular] → henicosanoic acid [boundary] | several | - | - | -
EX_M02053[e] (reversible) | henicosanoic acid [boundary] → henicosanoic acid [extracellular] | several | - | - | -
EX_M02457[e] | mead acid [extracellular] → mead acid [boundary] | several | - | - | -
EX_M02457[e] (reversible) | mead acid [boundary] → mead acid [extracellular] | several | - | - | -
EX_M02613[e] | nonadecylic acid [extracellular] → nonadecylic acid [boundary] | several | - | - | -
EX_M02613[e] (reversible) | nonadecylic acid [boundary] → nonadecylic acid [extracellular] | several | - | - | -
EX_M02745[e] | physeteric acid [extracellular] → physeteric acid [boundary] | several | - | - | -
EX_M02745[e] (reversible) | physeteric acid [boundary] → physeteric acid [extracellular] | several | - | - | -
EX_M03045[e] | tricosanoic acid [extracellular] → tricosanoic acid [boundary] | several | - | - | -
EX_M03045[e] (reversible) | tricosanoic acid [boundary] → tricosanoic acid [extracellular] | several | - | - | -
EX_M03051[e] | tridecylic acid [extracellular] → tridecylic acid [boundary] | several | - | - | -
EX_M03051[e] (reversible) | tridecylic acid [boundary] → tridecylic acid [extracellular] | several | - | - | -
EX_M03153[e] | ximenic acid [extracellular] → ximenic acid [boundary] | several | - | - | -
EX_M03153[e] (reversible) | ximenic acid [boundary] → ximenic acid [extracellular] | several | - | - | -
EX_HC02080[e] | bile-PC pool [extracellular] → bile-PC pool [boundary] | several | - | - | -
EX_HC02080[e] (reversible) | bile-PC pool [boundary] → bile-PC pool [extracellular] | several | - | - | -
EX_h2co3[e] | carbonate [extracellular] → carbonate [boundary] | several | - | - | -
EX_h2co3[e] (reversible) | carbonate [boundary] → carbonate [extracellular] | several | - | - | -
EX_M02446[e] | maltoheptaose [extracellular] → maltoheptaose [boundary] | several | - | - | -
EX_M02446[e] (reversible) | maltoheptaose [boundary] → maltoheptaose [extracellular] | several | - | - | -
EX_M02447[e] | maltohexaose [extracellular] → maltohexaose [boundary] | several | - | - | -
EX_M02447[e] (reversible) | maltohexaose [boundary] → maltohexaose [extracellular] | several | - | - | -
EX_M02449[e] | maltopentaose [extracellular] → maltopentaose [boundary] | several | - | - | -
EX_M02449[e] (reversible) | maltopentaose [boundary] → maltopentaose [extracellular] | several | - | - | -
EX_M02451[e] | maltotetraose [extracellular] → maltotetraose [boundary] | several | - | - | -
EX_M02451[e] (reversible) | maltotetraose [boundary] → maltotetraose [extracellular] | several | - | - | -
EX_M02035[e] | guanidine [extracellular] → guanidine [boundary] | several | - | - | -
EX_M02035[e] (reversible) | guanidine [boundary] → guanidine [extracellular] | several | - | - | -
EX_M02467[e] | metformin [extracellular] → metformin [boundary] | several | - | - | -
EX_M02467[e] (reversible) | metformin [boundary] → metformin [extracellular] | several | - | - | -
FALDPEc2x | fatty acid-LD-PE pool [extracellular] → fatty acid-LD-PE pool [boundary] | several | - | - | -
(reversible) | fatty acid-LD-PE pool [boundary] → fatty acid-LD-PE pool [extracellular] | several | - | - | -

Subsystem: Exchange/demand reactions